AGORA2 Salmonella enterica subsp enterica serovar Agona str 58 E 08: Starch and sucrose metabolism
Organism: Salmonella enterica subsp enterica serovar Agona str 58 E 08
24 reactions and 27 genes.

reaction | equation | compartment | EC | gene rule | PMID
Amylomaltase (maltotriose) | Maltose + maltotriose → D-glucose + Maltotetraose | cytosol | 2.4.1.25 | SA58_RS15145 | -
beta-glucosidase (methyl-alpha-D-glucoside) | H2O + alpha-Methyl-D-glucoside ⇌ D-glucose + methanol | cytosol | 3.2.1.21 | WP_000871527.1 or SA58_RS13860 | -
beta-glucosidase | H2O + beta-Methylglucoside ⇌ D-glucose + methanol | cytosol | 3.2.1.21 | WP_000871527.1 or SA58_RS13860 | -
Sucrose:sucrose 1F-beta-D-fructosyltransferase | 2 Sucrose ⇌ 1F-beta-D-Fructosylsucrose + D-glucose | cytosol | - | WP_000191407.1 or SA58_RS21025 | -
Amylomaltase (maltotetraose) | Maltose + Maltotetraose → D-glucose + maltopentaose | cytosol | 2.4.1.25 | SA58_RS15145 | -
Amylomaltase (maltopentaose) | Maltose + maltopentaose → D-glucose + Maltohexaose | cytosol | 2.4.1.25 | SA58_RS15145 | -
Amylomaltase (maltohexaose) | Maltose + Maltohexaose → D-glucose + maltoheptaose | cytosol | 2.4.1.25 | SA58_RS15145 | -
Maltodextrin phosphorylase (maltoheptaose) | maltoheptaose + phosphate ⇌ D-Glucose 1-phosphate + Maltohexaose | cytosol | 2.4.1.1 | SA58_RS15140 or WP_000082241.1 | -
3 phospho D glyceroyl phosphate alpha D glucose 1 phosphate 6 phosphotransferase | 3-Phospho-D-glyceroyl phosphate + D-Glucose 1-phosphate ⇌ 3-Phospho-D-glycerate + Alpha-D-Glucose 1,6-bisphosphate | cytosol | - | SA58_RS24625 | -
Glucose-1-phosphate cytidylyltransferase (EC 2.7.7.33) | CTP + D-Glucose 1-phosphate + H+ ⇌ CDPglucose + Diphosphate | cytosol | 2.7.7.33 | SA58_RS23035 or WP_000648785.1 | -
Maltodextrin phosphorylase (maltopentaose) | maltopentaose + phosphate ⇌ D-Glucose 1-phosphate + Maltotetraose | cytosol | 2.4.1.1 | WP_000082241.1 or SA58_RS15140 | -
Maltodextrin phosphorylase (maltohexaose) | Maltohexaose + phosphate ⇌ D-Glucose 1-phosphate + maltopentaose | cytosol | 2.4.1.1 | SA58_RS15140 or WP_000082241.1 | -
1,4-beta-D-Glucan glucohydrolase | cellobiose + H2O → 2 D-glucose | cytosol | 3.2.1.21 | SA58_RS13860 or WP_000871527.1 | -
beta-glucoside kinase, cellobiose kinase | ATP + cellobiose → 6-Phospho-beta-D-glucosyl-(1,4)-D-glucose + ADP + H+ | cytosol | - | WP_001257320.1 or SA58_RS21940 | -
glycogen synthase (ADPGlc) | ADP alpha-D-glucoside(2-) → ADP + Glycogen + H+ | cytosol | 2.4.1.21 | SA58_RS15045 | -
glycogen phosphorylase | Glycogen + phosphate → D-Glucose 1-phosphate | cytosol | - | (WP_000082241.1 or SA58_RS15140) or (WP_000993424.1 or SA58_RS15050) | -
Alpha-Glucosidase | H2O + Maltose → 2 D-glucose | cytosol | 3.2.1.20 | WP_000107277.1 or SA58_RS10375 | -
maltose-6-phosphate hydrolase | H2O + Maltose 6-phosphate → D-Glucose 6-phosphate + D-glucose | cytosol | 3.2.1.122 | - | -
alpha,alpha-trehalose-phosphate synthase (UDP-forming) | D-Glucose 6-phosphate + UDPglucose → H+ + alpha,alpha-Trehalose 6-phosphate + UDP | cytosol | 2.4.1.15 | SA58_RS17655 | -
trehalose-6-phosphate hydrolase | H2O + alpha,alpha-Trehalose 6-phosphate → D-Glucose 6-phosphate + D-glucose | cytosol | 3.2.1.93 | SA58_RS12575 | -
trehalose-phosphatase | H2O + alpha,alpha-Trehalose 6-phosphate → phosphate + Trehalose | cytosol | 3.1.3.12 | SA58_RS17660 | -
Alpha, Alpha-Trehalase | H2O + Trehalose → 2 D-glucose | cytosol | 3.2.1.28 | (WP_000934254.1 or SA58_RS17060 or WP_000612835.1) or SA58_RS14725 | -
maltose O-acetyltransferase | Acetyl-CoA + Maltose ⇌ Acetyl-maltose + CoA | cytosol | 2.3.1.79 | WP_001278793.1 or SA58_RS10705 | -
UDPglucose Pyrophosphohydrolase | H2O + UDPglucose → D-Glucose 1-phosphate + 2 H+ + UMP | cytosol | 3.6.1.45, 3.6.1.8, 3.6.1.9 | SA58_RS10815 | -